AGORA2 Cronobacter sakazakii 680: Pyrimidine synthesis
Organism: Cronobacter sakazakii 680
9 reactions and 23 genes.

1. Carbamoyl-Phosphate Synthase (Glutamine-Hydrolysing), EC 6.3.5.5
   2 ATP + L-glutamine + Water + Bicarbonate -> 2 ADP + Carbamoyl phosphate + L-glutamate + 2 proton + hydrogenphosphate  (cytosol)
   Genes: BN126_RS08200 and BN126_RS08195

2. aspartate carbamoyltransferase, EC 2.1.3.2
   L-aspartate + Carbamoyl phosphate -> N-Carbamoyl-L-aspartate + proton + hydrogenphosphate  (cytosol)
   Genes: (BN126_RS13130 or pyrB [WP_004388681.1]) or BN126_RS13125

3. Dihydroorotase, EC 3.5.2.3
   (S)-dihydroorotate + Water <-> N-Carbamoyl-L-aspartate + proton  (cytosol)
   Genes: CsakCS931_RS19060 [WP_007897820.1] or BN126_RS14950 or pyrC [WP_007888958.1]

4. CTP Synthase (Glutamine), EC 6.3.4.2
   ATP + L-glutamine + Water + UTP -> ADP + CTP + L-glutamate + 2 proton + hydrogenphosphate  (cytosol)
   Genes: (BN126_RS09435 or BN126_RS10260) or (CsakCS931_RS15190 [WP_004386940.1] or BN126_RS11480)

5. dihydoorotic acid dehydrogenase (quinone8), EC 1.3.5.2
   (S)-dihydroorotate + Ubiquinone-8 -> Orotate + Ubiquinol-8  (cytosol)
   Genes: BN126_RS05560

6. Orotidine-5-phosphate pyrophosphate phosphoribosyltransferase, EC 2.4.2.10
   Orotate + 5-Phospho-alpha-D-ribose 1-diphosphate -> Orotidine 5-phosphate + Diphosphate  (cytosol)
   Genes: pyrE [WP_007894831.1] or BN126_RS08900

7. Orotidine-5-Phosphate Decarboxylase, EC 4.1.1.23
   proton + Orotidine 5-phosphate -> Carbon dioxide + UMP  (cytosol)
   Genes: BN126_RS01415 or WP_007901621.1

8. dihydroorotic acid (menaquinone-8), EC 1.3.5.2
   (S)-dihydroorotate + Menaquinone 8 -> Menaquinol 8 + Orotate  (cytosol)
   Genes: BN126_RS05560

9. yUMP synthetase, EC 4.2.1.70
   alpha-D-Ribose 5-phosphate + uracil <-> Water + Pseudouridine 5-phosphate  (cytosol)
   Genes: (BN126_RS12035 and BN126_RS15860) or (unknown gene and BN126_RS00400 and unknown gene and BN126_RS20325 and BN126_RS13880 and BN126_RS07695)